Organism: Mus musculus
Category: Metabolite Pathway / Metabolic
Propagated by homology from SMP0017834

Reactions
1. NADH + Dihydroxyacetone phosphate + Hydrogen Ion => NAD + Glycerol 3-phosphate; catalysed by Glycerol-3-phosphate dehydrogenase [NAD(+)], cytoplasmic (Gpd1)
2. Palmityl-CoA + Glycerol 3-phosphate => Coenzyme A + LPA(16:0/0:0); catalysed by Glycerol-3-phosphate acyltransferase 1, mitochondrial (Gpam)
3. Transport: LPA(16:0/0:0) [Mitochondrial Outer Membrane] => LPA(16:0/0:0) [Endoplasmic Reticulum Membrane]
4. Oleoyl-CoA + LPA(16:0/0:0) => Coenzyme A + PA(16:0/18:1(9Z)); catalysed by 1-acyl-sn-glycerol-3-phosphate acyltransferase beta (Agpat2)
5. PA(16:0/18:1(9Z)) + Water => DG(16:0/18:1(9Z)/0:0) + Phosphate; catalysed by Phosphatidate phosphatase LPIN1 (Lpin1)
6. DG(16:0/18:1(9Z)/0:0) + Docosanoyl-CoA => Coenzyme A + TG(16:0/18:1(9Z)/22:0); catalysed by Diacylglycerol O-acyltransferase 1 (Dgat1)

Linked pathways
Glycolysis via Dihydroxyacetone phosphate

Proteins
Diacylglycerol O-acyltransferase 1 (Dgat1, Q9Z2A7); Glycerol-3-phosphate acyltransferase 1, mitochondrial (Gpam, Q61586); Phosphatidate phosphatase LPIN1 (Lpin1, Q91ZP3); 1-acyl-sn-glycerol-3-phosphate acyltransferase beta (Agpat2, Q8K3K7); Glycerol-3-phosphate dehydrogenase [NAD(+)], cytoplasmic (Gpd1, P13707)

Metabolites
Coenzyme A; DG(16:0/18:1(9Z)/0:0); Dihydroxyacetone phosphate; Docosanoyl-CoA; Glycerol 3-phosphate; Hydrogen Ion; LPA(16:0/0:0); NAD; NADH; Oleoyl-CoA; PA(16:0/18:1(9Z)); Palmityl-CoA; Phosphate; TG(16:0/18:1(9Z)/22:0); Water

Description
A triglyceride (TG, triacylglycerol, TAG, or triacylglyceride) is an ester derived from glycerol and three fatty acids. Triglycerides are the main constituents of body fat in humans and other animals, as well as vegetable fat. They are also present in the blood to enable the bidirectional transference of adipose fat and blood glucose from the liver, and are a major component of human skin oils (Wikipedia). De novo biosynthesis of triglycerides is also known as the phosphatidic acid pathway, and it is mainly associated with the liver and adipose tissue. All membrane-localized enzymes are coloured dark green in the image. First, dihydroxyacetone phosphate (or glycerone phosphate) from glycolysis is used by the cytosolic enzyme glycerol-3-phosphate dehydrogenase [NAD(+)] to synthesize sn-glycerol 3-phosphate. Second, the mitochondrial outer membrane enzyme glycerol-3-phosphate acyltransferase esterifies an acyl-group to the sn-1 position of sn-glycerol 3-phosphate to form 1-acyl-sn-glycerol 3-phosphate (lysophosphatidic acid or LPA). The next three steps are localized to the endoplasmic reticulum membrane. The enzyme 1-acyl-sn-glycerol-3-phosphate acyltransferase converts LPA into phosphatidic acid (1,2-diacyl-sn-glycerol 3-phosphate) by esterifying an acyl-group to the sn-2 position of the glycerol backbone. Next, magnesium-dependent phosphatidate phosphatase catalyzes the conversion of phosphatidic acid into diacylglycerol. Last, the enzyme diacylglycerol O-acyltransferase synthesizes triacylglycerol from diacylglycerol and a fatty acyl-CoA.

References
PMID 8944226, PMID 3027100, PMID 3755721, PMID 3015943, PMID 11792863, PMID 11138012, PMID 16141072

Pathway: De Novo Triacylglycerol Biosynthesis TG(16:0/18:1(9Z)/22:0) (SMP0065233, PW066243)